Pinene, camphor and geraniol degradation - Phaeobacter inhibens 2.10
KEGG pathway pgl00907
Organism: Phaeobacter inhibens 2.10 (Prokaryotes > Bacteria > Alphaproteobacteria > Phaeobacter)
Projected from a reference pathway through KEGG orthologs, so not all of it need apply to this organism.
Class: Metabolism > Metabolism of terpenoids and polyketides

Reactions:
- 3-Hydroxy-3-(4-methylpent-3-en-1-yl)glutaryl-CoA => 7-Methyl-3-oxo-6-octenoyl-CoA. 3-Hydroxy-3-(4-methylpent-3-en-1-yl)glutaryl-CoA <=> 7-Methyl-3-oxo-6-octenoyl-CoA + Acetate (R08090, EC 4.1.3.4). Catalysed by hydroxymethylglutaryl-CoA lyase: mvaB (PGA2_c10190).
- 7-Methyl-3-oxo-6-octenoyl-CoA => 5-Methylhex-4-enoyl-CoA. 7-Methyl-3-oxo-6-octenoyl-CoA + CoA <=> 5-Methylhex-4-enoyl-CoA + Acetyl-CoA (R08091, EC 2.3.1.16). Catalysed by acetyl-CoA acyltransferase: fadA1 (PGA2_c03670).
- (2E)-5-Methylhexa-2,4-dienoyl-CoA => 3-Hydroxy-5-methylhex-4-enoyl-CoA. (2E)-5-Methylhexa-2,4-dienoyl-CoA + H2O <=> 3-Hydroxy-5-methylhex-4-enoyl-CoA (R08093, EC 4.2.1.17). Catalysed by 3-hydroxyacyl-CoA dehydrogenase / enoyl-CoA hydratase / 3-hydroxybutyryl-CoA epimerase: fadJ (PGA2_c12020).
- 3-Hydroxy-5-methylhex-4-enoyl-CoA => 5-Methyl-3-oxo-4-hexenoyl-CoA. 3-Hydroxy-5-methylhex-4-enoyl-CoA + NAD+ <=> 5-Methyl-3-oxo-4-hexenoyl-CoA + NADH + H+ (R08094, EC 1.1.1.35). Catalysed by 3-hydroxyacyl-CoA dehydrogenase / enoyl-CoA hydratase / 3-hydroxybutyryl-CoA epimerase: fadJ.
- 5-Methyl-3-oxo-4-hexenoyl-CoA => 3-Methylcrotonyl-CoA. 5-Methyl-3-oxo-4-hexenoyl-CoA + CoA <=> 3-Methylcrotonyl-CoA + Acetyl-CoA (R08095, EC 2.3.1.16). Catalysed by acetyl-CoA acyltransferase: fadA1.
- cis-2-Methyl-5-isopropylhexa-2,5-dienoyl-CoA => 3-Hydroxy-2,6-dimethyl-5-methylene-heptanoyl-CoA. cis-2-Methyl-5-isopropylhexa-2,5-dienoyl-CoA + H2O <=> 3-Hydroxy-2,6-dimethyl-5-methylene-heptanoyl-CoA (R06411, EC 4.2.1.17). Catalysed by 3-hydroxyacyl-CoA dehydrogenase / enoyl-CoA hydratase / 3-hydroxybutyryl-CoA epimerase: fadJ.
- trans-2-Methyl-5-isopropylhexa-2,5-dienoyl-CoA => 3-Hydroxy-2,6-dimethyl-5-methylene-heptanoyl-CoA. trans-2-Methyl-5-isopropylhexa-2,5-dienoyl-CoA + H2O <=> 3-Hydroxy-2,6-dimethyl-5-methylene-heptanoyl-CoA (R06412, EC 4.2.1.17). Catalysed by 3-hydroxyacyl-CoA dehydrogenase / enoyl-CoA hydratase / 3-hydroxybutyryl-CoA epimerase: fadJ.
